One subsystem of 469618.10 (emmamglass/PATHGENN), a genome-scale metabolic model of Fusobacterium varium ATCC 27725: 3 reactions and 1 gene.
The model file names no subsystems; reactions are grouped by the subsystem or pathway that their identifiers have in BiGG, VMH, KEGG or MetaCyc, so a group may be only a fragment of its pathway.
The model names genes by KEGG entries, such as fva:FV113G1_19790. These are probably homologs, not this organism's own genes.

reaction | equation | compartment | EC | gene rule | PMID
RXN-7658 | NADPH + H+ + Geranylgeranyl diphosphate <-> Dihydrogeranylgeranyl diphosphate + NADP | cytosol | 1.3.1.- | fva:FV113G1_19790 | -
RXN-7659 | NADPH + H+ + Dihydrogeranylgeranyl diphosphate <-> NADP + Tetrahydrogeranylgeranyl diphosphate | cytosol | 1.3.1.- | fva:FV113G1_19790 | -
RXN-7660 | Tetrahydrogeranylgeranyl diphosphate + NADPH + H+ <-> Phytyl diphosphate + NADP | cytosol | 1.3.1.- | fva:FV113G1_19790 | -

Subsystem: phytyl diphosphate biosynthesis